KBase model GCF_000242255.2: Transport
Organism: Frateuria aurantia DSM 6220
67 reactions and 41 genes.
The model file names no subsystems; reactions are grouped by the subsystem or pathway that their identifiers have in BiGG, VMH, KEGG or MetaCyc, so a group may be only a fragment of its pathway.

1. ADNt2r
   H+ [extracellular space] + Adenosine [extracellular space] ⇌ H+ [cytosol] + Adenosine [cytosol]
   Genes: FRAAU_RS01765

2. L-methionine R-oxide transport via ABC system
   H2O [cytosol] + ATP [cytosol] + L-methionine R-oxide [extracellular space] → ADP [cytosol] + Phosphate [cytosol] + H+ [cytosol] + L-methionine R-oxide [cytosol]
   Genes: FRAAU_RS05560 and FRAAU_RS05565

3. Lead (Pb+2) ABC transporter
   H2O [cytosol] + ATP [cytosol] + Pb [cytosol] → ADP [cytosol] + Phosphate [cytosol] + H+ [cytosol] + Pb [extracellular space]
   Genes: FRAAU_RS08385

4. glycine transport in/out via proton symport, EC 2.A.3.1.-
   Glycine [extracellular space] + H+ [extracellular space] ⇌ Glycine [cytosol] + H+ [cytosol]
   Genes: FRAAU_RS01555

5. oligopeptide-transporting ATPase, EC 3.6.3.23, 3.A.1.5.-
   H2O [cytosol] + ATP [cytosol] + L-alanylglycine [extracellular space] → ADP [cytosol] + Phosphate [cytosol] + H+ [cytosol] + L-alanylglycine [cytosol]
   Genes: FRAAU_RS01105

6. deoxyuridine transport in via proton symport
   H+ [extracellular space] + Deoxyuridine [extracellular space] ⇌ H+ [cytosol] + Deoxyuridine [cytosol]
   Genes: FRAAU_RS01765

7. Dipeptide transport via ABC system (ala-thr), EC 3.A.1.5.-
   H2O [cytosol] + ATP [cytosol] + ala-L-Thr-L [extracellular space] → ADP [cytosol] + Phosphate [cytosol] + H+ [cytosol] + ala-L-Thr-L [cytosol]
   Genes: FRAAU_RS01105

8. phosphate ABC transporter permease protein
   PPi [cytosol] + H+ [cytosol] → PPi [extracellular space] + H+ [extracellular space]
   Genes: FRAAU_RS11555

9. Dipeptide transport via ABC system (ala-glu), EC 3.A.1.5.-
   H2O [cytosol] + ATP [cytosol] + ala-L-glu-L [extracellular space] → ADP [cytosol] + Phosphate [cytosol] + H+ [cytosol] + ala-L-glu-L [cytosol]
   Genes: FRAAU_RS01105

10. salicin transport via PEP:Pyr PTS
   Phosphoenolpyruvate [cytosol] + Salicin [extracellular space] ⇌ Pyruvate [cytosol] + Salicin-6P [cytosol]
   Genes: FRAAU_RS06235 and FRAAU_RS14680

11. INSt2r
   H+ [extracellular space] + Inosine [extracellular space] ⇌ H+ [cytosol] + Inosine [cytosol]
   Genes: FRAAU_RS01765

12. Transport of cytidine, extracellular
   H+ [extracellular space] + Cytidine [extracellular space] ⇌ H+ [cytosol] + Cytidine [cytosol]
   Genes: FRAAU_RS01765

13. Transport of thymidine, extracellular
   H+ [extracellular space] + Thymidine [extracellular space] ⇌ H+ [cytosol] + Thymidine [cytosol]
   Genes: FRAAU_RS01765

14. oligopeptide-transporting ATPase, EC 3.6.3.23, 3.A.1.5.-
   H2O [cytosol] + ATP [cytosol] + Cys-Gly [extracellular space] → ADP [cytosol] + Phosphate [cytosol] + H+ [cytosol] + Cys-Gly [cytosol]
   Genes: FRAAU_RS01105

15. Ammonia transport via diffusion
   NH3 [extracellular space] ⇌ NH3 [cytosol]
   Genes: FRAAU_RS10030

16. hexanesulfonate transport via ABC system
   H2O [cytosol] + ATP [cytosol] + hexanesulfonate [extracellular space] → ADP [cytosol] + Phosphate [cytosol] + H+ [cytosol] + hexanesulfonate [cytosol]
   Genes: FRAAU_RS01125

17. oligopeptide-transporting ATPase, EC 3.6.3.23, 3.A.1.5.-
   H2O [cytosol] + ATP [cytosol] + Gly-Met [extracellular space] → ADP [cytosol] + Phosphate [cytosol] + H+ [cytosol] + Gly-Met [cytosol]
   Genes: FRAAU_RS01105

18. cytochrome oxidase bo3 (ubiquinol-8: 2.5 protons)
   0.5 O2 [cytosol] + 2.5 H+ [cytosol] + Ubiquinol-8 [cytosol] → H2O [cytosol] + 2.5 H+ [extracellular space] + Ubiquinone-8 [cytosol]
   Genes: (FRAAU_RS07745 and FRAAU_RS07740 and FRAAU_RS14370 and FRAAU_RS14375) or FRAAU_RS08115 or (FRAAU_RS11095 and FRAAU_RS11100) or (FRAAU_RS07760 and FRAAU_RS07755)

19. Transport of deoxyadenosine, extracellular
   H+ [extracellular space] + Deoxyadenosine [extracellular space] ⇌ H+ [cytosol] + Deoxyadenosine [cytosol]
   Genes: FRAAU_RS01765

20. oligopeptide-transporting ATPase, EC 3.6.3.23, 3.A.1.5.-
   H2O [cytosol] + ATP [cytosol] + ala-L-asp-L [extracellular space] → ADP [cytosol] + Phosphate [cytosol] + H+ [cytosol] + ala-L-asp-L [cytosol]
   Genes: FRAAU_RS01105

21. Transport of deoxycytidine, extracellular
   H+ [extracellular space] + Deoxycytidine [extracellular space] ⇌ H+ [cytosol] + Deoxycytidine [cytosol]
   Genes: FRAAU_RS01765

22. Gly-Phe ABC transporters, EC 3.A.1.5.-
   H2O [cytosol] + ATP [cytosol] + Gly-Phe [extracellular space] → ADP [cytosol] + Phosphate [cytosol] + H+ [cytosol] + Gly-Phe [cytosol]
   Genes: FRAAU_RS01105

23. D-serine transport via proton symport, EC 2.A.3.1.-
   H+ [extracellular space] + D-Serine [extracellular space] ⇌ H+ [cytosol] + D-Serine [cytosol]
   Genes: FRAAU_RS01555

24. SERt2, EC 2.A.42.-.-
   L-Serine [extracellular space] + H+ [extracellular space] ⇌ L-Serine [cytosol] + H+ [cytosol]
   Genes: FRAAU_RS01555 or FRAAU_RS14750

25. Gly-Cys ABC transporters, EC 3.A.1.5.-
   H2O [cytosol] + ATP [cytosol] + Gly-Cys [extracellular space] → ADP [cytosol] + Phosphate [cytosol] + H+ [cytosol] + Gly-Cys [cytosol]
   Genes: FRAAU_RS01105

26. deoxyguanosine transport in via proton symport
   H+ [extracellular space] + Deoxyguanosine [extracellular space] ⇌ H+ [cytosol] + Deoxyguanosine [cytosol]
   Genes: FRAAU_RS01765

27. Xanthine ion-coupled transport, EC 2.A.40.-.-
   H+ [extracellular space] + XAN [extracellular space] ⇌ H+ [cytosol] + XAN [cytosol]
   Genes: FRAAU_RS15015

28. oligopeptide-transporting ATPase, EC 3.6.3.23, 3.A.1.5.-
   H2O [cytosol] + ATP [cytosol] + Gly-Gln [extracellular space] → ADP [cytosol] + Phosphate [cytosol] + H+ [cytosol] + Gly-Gln [cytosol]
   Genes: FRAAU_RS01105

29. deoxyinosine transport in via proton symport
   H+ [extracellular space] + Deoxyinosine [extracellular space] ⇌ H+ [cytosol] + Deoxyinosine [cytosol]
   Genes: FRAAU_RS01765

30. D-alanine transport via proton symport, EC 2.A.3.1.-
   H+ [extracellular space] + D-Alanine [extracellular space] ⇌ H+ [cytosol] + D-Alanine [cytosol]
   Genes: FRAAU_RS01555 or FRAAU_RS01555

31. D-galactonate transport via proton symport, reversible
   H+ [extracellular space] + D-Galactonate [extracellular space] ⇌ H+ [cytosol] + D-Galactonate [cytosol]
   Genes: FRAAU_RS09400

32. monosaccharide-transporting ATPase, EC 3.6.3.17
   H2O [cytosol] + ATP [cytosol] + Thyminose [extracellular space] → ADP [cytosol] + Phosphate [cytosol] + H+ [cytosol] + Thyminose [cytosol]
   Genes: FRAAU_RS15895

33. Inorganic phosphate transporter, EC 2.A.20.-.-
   Phosphate [cytosol] + H+ [cytosol] → Phosphate [extracellular space] + H+ [extracellular space]
   Genes: FRAAU_RS11555

34. ZN2t4
   Zn2+ [cytosol] + H+ [extracellular space] + K+ [extracellular space] ⇌ Zn2+ [extracellular space] + H+ [cytosol] + K+ [cytosol]
   Genes: FRAAU_RS04585

35. Gly-Try ABC transporters, EC 3.A.1.5.-
   H2O [cytosol] + ATP [cytosol] + Gly-Tyr [extracellular space] → ADP [cytosol] + Phosphate [cytosol] + H+ [cytosol] + Gly-Tyr [cytosol]
   Genes: FRAAU_RS01105

36. Proton sodium antiport
   H+ [cytosol] + Na+ [extracellular space] ⇌ H+ [extracellular space] + Na+ [cytosol]
   Genes: FRAAU_RS00460 or FRAAU_RS08485 or (FRAAU_RS13530 and FRAAU_RS05550) or (FRAAU_RS13530 and FRAAU_RS05550)

37. D-glucarate transport via proton symport, reversible, EC 2.A.3.1.-
   H+ [extracellular space] + D-Glucarate [extracellular space] ⇌ H+ [cytosol] + D-Glucarate [cytosol]
   Genes: FRAAU_RS08045

38. cobalt transport in/out via permease (no H+)
   Co2+ [cytosol] ⇌ Co2+ [extracellular space]
   Genes: FRAAU_RS11140

39. L-methionine S-oxide transport via ABC system
   H2O [cytosol] + ATP [cytosol] + L-Methionine S-oxide [extracellular space] → ADP [cytosol] + Phosphate [cytosol] + H+ [cytosol] + L-Methionine S-oxide [cytosol]
   Genes: FRAAU_RS05560 and FRAAU_RS05565

40. Transport of a-ketoglutarate, extracellular, EC 2.A.1.6.-
   2-Oxoglutarate [extracellular space] + H+ [extracellular space] ⇌ 2-Oxoglutarate [cytosol] + H+ [cytosol]
   Genes: FRAAU_RS14550

41. oligopeptide-transporting ATPase, EC 3.6.3.23, 3.A.1.5.-
   H2O [cytosol] + ATP [cytosol] + Ala-Leu [extracellular space] → ADP [cytosol] + Phosphate [cytosol] + H+ [cytosol] + Ala-Leu [cytosol]
   Genes: FRAAU_RS01105

42. cadminum transport out via antiport
   H+ [extracellular space] + K+ [extracellular space] + Cd2+ [cytosol] ⇌ H+ [cytosol] + K+ [cytosol] + Cd2+ [extracellular space]
   Genes: FRAAU_RS04585

43. cysteate transport via ABC system
   H2O [cytosol] + ATP [cytosol] + L-Cysteate [extracellular space] → ADP [cytosol] + Phosphate [cytosol] + H+ [cytosol] + L-Cysteate [cytosol]
   Genes: FRAAU_RS01125

44. oligopeptide-transporting ATPase, EC 3.6.3.23
   H2O [cytosol] + ATP [cytosol] + gly-asp-L [extracellular space] → ADP [cytosol] + Phosphate [cytosol] + H+ [cytosol] + gly-asp-L [cytosol]
   Genes: FRAAU_RS01105

45. MOPS transport via ABC system
   H2O [cytosol] + ATP [cytosol] + MOPS [extracellular space] → ADP [cytosol] + Phosphate [cytosol] + H+ [cytosol] + MOPS [cytosol]
   Genes: FRAAU_RS01125

46. Hypoxanthine ion-coupled transport
   H+ [extracellular space] + HYXN [extracellular space] ⇌ H+ [cytosol] + HYXN [cytosol]
   Genes: FRAAU_RS02155

47. Dipeptide transport via ABC system (gly-pro-L), EC 3.A.1.5.-
   H2O [cytosol] + ATP [cytosol] + gly-pro-L [extracellular space] → ADP [cytosol] + Phosphate [cytosol] + H+ [cytosol] + gly-pro-L [cytosol]
   Genes: FRAAU_RS01105

48. sulfate transport in via proton symport, EC 2.A.53.-.-
   Sulfate [extracellular space] + H+ [extracellular space] ⇌ Sulfate [cytosol] + H+ [cytosol]
   Genes: FRAAU_RS02680

49. cytochrome-c oxidase (H+/e- = 2), EC 1.9.3.1
   0.5 O2 [cytosol] + 6 H+ [cytosol] + 2 Cytochrome c2+ [cytosol] ⇌ H2O [cytosol] + 4 H+ [extracellular space] + 2 Cytochrome c3+ [cytosol]
   Genes: FRAAU_RS13570 and FRAAU_RS13565 and FRAAU_RS13575

50. D-ribose transport out via ABC system, EC 3.A.1.2.-
   H2O [cytosol] + ATP [cytosol] + D-Ribose [cytosol] → ADP [cytosol] + Phosphate [cytosol] + H+ [cytosol] + D-Ribose [extracellular space]
   Genes: FRAAU_RS15895

51. Gly-Leu ABC transporters, EC 3.A.1.5.-
   H2O [cytosol] + ATP [cytosol] + Gly-Leu [extracellular space] → ADP [cytosol] + Phosphate [cytosol] + H+ [cytosol] + Gly-Leu [cytosol]
   Genes: FRAAU_RS01105

52. O2 transport via diffusion
   O2 [extracellular space] ⇌ O2 [cytosol]

53. Dipeptide transport via ABC system (gly-glu)
   H2O [cytosol] + ATP [cytosol] + gly-glu-L [extracellular space] → ADP [cytosol] + Phosphate [cytosol] + H+ [cytosol] + gly-glu-L [cytosol]
   Genes: FRAAU_RS01105

54. oligopeptide-transporting ATPase, EC 3.6.3.23, 3.A.1.5.-
   H2O [cytosol] + ATP [cytosol] + Ala-Gln [extracellular space] → ADP [cytosol] + Phosphate [cytosol] + H+ [cytosol] + Ala-Gln [cytosol]
   Genes: FRAAU_RS01105

55. Dipeptide transport via ABC system (met-ala), EC 3.A.1.5.-
   H2O [cytosol] + ATP [cytosol] + met-L-ala-L [extracellular space] → ADP [cytosol] + Phosphate [cytosol] + H+ [cytosol] + met-L-ala-L [cytosol]
   Genes: FRAAU_RS01105

56. Dipeptide transport via ABC system (gly-asn), EC 3.A.1.5.-
   H2O [cytosol] + ATP [cytosol] + gly-asn-L [extracellular space] → ADP [cytosol] + Phosphate [cytosol] + H+ [cytosol] + gly-asn-L [cytosol]
   Genes: FRAAU_RS01105

57. oligopeptide-transporting ATPase, EC 3.6.3.23, 3.A.1.5.-
   H2O [cytosol] + ATP [cytosol] + Ala-His [extracellular space] → ADP [cytosol] + Phosphate [cytosol] + H+ [cytosol] + Ala-His [cytosol]
   Genes: FRAAU_RS01105

58. CO2 transporter via diffusion
   CO2 [extracellular space] ⇌ CO2 [cytosol]

59. transport of 4-hydroxybenzyl alcohol [extraorganism-cytosol](passive)
   4-Hydroxy-benzylalcohol [cytosol] → 4-Hydroxy-benzylalcohol [extracellular space]

60. chlorideion transport out via diffusion
   Cl- [extracellular space] → Cl- [cytosol]

61. Glycoaldehydye reversible transport
   Glycolaldehyde [cytosol] → Glycolaldehyde [extracellular space]

62. Copper transport via ABC system
   H2O [cytosol] + ATP [cytosol] + Cu2+ [extracellular space] → ADP [cytosol] + Phosphate [cytosol] + Cu2+ [cytosol] + H+ [cytosol]
   Genes: FRAAU_RS08385

63. Copper-transporting ATPase, EC 3.6.3.-, 3.6.3.4, 3.A.3.-.-
   H2O [cytosol] + ATP [cytosol] + Cu2+ [cytosol] → ADP [cytosol] + Phosphate [cytosol] + Cu2+ [extracellular space] + H+ [cytosol]
   Genes: FRAAU_RS08385

64. Mg2+-importing ATPase, EC 3.6.3.2, 7.2.2.m
   H2O [cytosol] + ATP [cytosol] + Mg [extracellular space] → ADP [cytosol] + Phosphate [cytosol] + H+ [cytosol] + Mg [cytosol]

65. magnesium transport in/out via permease (no H+), EC 1.A.35.-.-
   Mg [cytosol] ⇌ Mg [extracellular space]
   Genes: FRAAU_RS11140

66. EX_pro_L_e
   L-Proline [cytosol] ⇌ L-Proline [extracellular space]
   Genes: FRAAU_RS09895 and FRAAU_RS05155 and FRAAU_RS00300 and FRAAU_RS08810

67. L-proline transport in via proton symport
   H+ [extracellular space] + L-Proline [extracellular space] ⇌ H+ [cytosol] + L-Proline [cytosol]
   Genes: FRAAU_RS08810 and FRAAU_RS05155 and FRAAU_RS00300 and FRAAU_RS09895